output (mishakula-group/BioEMMA_article): L-leucine degradation V (oxidative Stickland reaction)
Organism: an organism or community that the file does not name
3 reactions and 3 genes.

- 2-Oxoglutarate + L-Leucine <=> L-Glutamate + 4MOP in the cytosol. L-Leucine:2-oxoglutarate aminotransferase (EC 2.6.1.6, 2.6.1.42), encoded by BJKHBEAE_00475 or BJKHBEAE_01739 or BJKHBEAE_03046.
- 2-Oxoglutarate + L-Valine <=> L-Glutamate + 3-Methyl-2-oxobutanoate in the cytosol. L-Valine:2-oxoglutarate aminotransferase (EC 2.6.1.6, 2.6.1.42), encoded by BJKHBEAE_00475 or BJKHBEAE_01739 or BJKHBEAE_03046.
- 2-Oxoglutarate + L-Isoleucine <=> L-Glutamate + 3MOP in the cytosol. L-Isoleucine:2-oxoglutarate aminotransferase (EC 2.6.1.6, 2.6.1.42), encoded by BJKHBEAE_00475 or BJKHBEAE_01739 or BJKHBEAE_03046.

Genes: BJKHBEAE_00475, BJKHBEAE_01739, BJKHBEAE_03046